# Biosynthesis of secondary metabolites - Helicobacter cinaedi PAGU611 (part 2 of 2)
KEGG pathway hcp01110
Organism: Helicobacter cinaedi PAGU611 (Prokaryotes > Bacteria > Campylobacterota > Helicobacter)
Projected from a reference pathway through KEGG orthologs, so not all of it need apply to this organism.

Further reactions
* Indoleglycerol phosphate <=> Indole. Indoleglycerol phosphate <=> Indole + D-Glyceraldehyde 3-phosphate (R02340, EC 4.2.1.20). Catalysed by tryptophan synthase alpha chain: trpA; tryptophan synthase beta chain: trpB.
* L-Methionine <=> S-Adenosyl-L-methionine. Orthophosphate + Diphosphate + S-Adenosyl-L-methionine <=> ATP + L-Methionine + H2O (R00177, EC 2.5.1.6). Catalysed by S-adenosylmethionine synthetase: HCN_0796.
* Phosphoenolpyruvate <=> 3-Phosphonopyruvate (R00661, EC 5.4.2.9). Catalysed by phosphoenolpyruvate phosphomutase / 2-hydroxyethylphosphonate cytidylyltransferase: HCN_1062.
* 2-Hydroxyethylphosphonate <=> Cytidine 5'-{[hydroxy(2-hydroxyethyl)phosphonoyl]phosphate}. 2-Hydroxyethylphosphonate + CTP <=> Cytidine 5'-{[hydroxy(2-hydroxyethyl)phosphonoyl]phosphate} + Diphosphate (R12498, EC 2.7.7.104). Catalysed by phosphoenolpyruvate phosphomutase / 2-hydroxyethylphosphonate cytidylyltransferase: HCN_1062.
* Chorismate <=> Prephenate (R01715, EC 5.4.99.5). Catalysed by chorismate mutase / prephenate dehydratase: pheA (HCN_0475).
* Prephenate <=> Phenylpyruvate. Prephenate <=> Phenylpyruvate + H2O + CO2 (R01373, EC 4.2.1.51). Catalysed by chorismate mutase / prephenate dehydratase: pheA.
* Phenylpyruvate <=> L-Phenylalanine. L-Phenylalanine + 2-Oxoglutarate <=> Phenylpyruvate + L-Glutamate (R00694, EC 2.6.1.1, 2.6.1.9). Catalysed by aspartate aminotransferase: HCN_0865; histidinol-phosphate aminotransferase: hisC.
* L-Arogenate <=> L-Phenylalanine. L-Arogenate <=> L-Phenylalanine + H2O + CO2 (R00691, EC 4.2.1.51). Catalysed by chorismate mutase / prephenate dehydratase: pheA.
* trans,trans-Farnesyl diphosphate <=> di-trans,poly-cis-Undecaprenyl diphosphate. trans,trans-Farnesyl diphosphate + 8 Isopentenyl diphosphate <=> di-trans,poly-cis-Undecaprenyl diphosphate + 8 Diphosphate (R06447, EC 2.5.1.31). Catalysed by undecaprenyl diphosphate synthase: HCN_0119.
* trans,trans-Farnesyl diphosphate <=> all-trans-Octaprenyl diphosphate. trans,trans-Farnesyl diphosphate + 5 Isopentenyl diphosphate <=> all-trans-Octaprenyl diphosphate + 5 Diphosphate (R09248, EC 2.5.1.90). Catalysed by octaprenyl-diphosphate synthase: HCN_0882.
* Acyl-carrier protein + Malonyl-CoA <=> Malonyl-[acyl-carrier protein]. Malonyl-CoA + Acyl-carrier protein <=> CoA + Malonyl-[acyl-carrier protein] (R01626, EC 2.3.1.39). Catalysed by [acyl-carrier-protein] S-malonyltransferase: fabD (HCN_1838).
* Acetyl-CoA <=> Malonyl-CoA. ATP + Acetyl-CoA + HCO3- <=> ADP + Orthophosphate + Malonyl-CoA (R00742, EC 6.4.1.2). Catalysed by acetyl-CoA carboxylase, biotin carboxylase subunit: accC (HCN_1536); acetyl-CoA carboxylase carboxyl transferase subunit alpha: accA (HCN_0432); acetyl-CoA carboxylase carboxyl transferase subunit beta: accD (HCN_2000); acetyl-CoA carboxylase biotin carboxyl carrier protein: accB (HCN_1537).
* Malonyl-CoA <=> Dodecanoyl-[acyl-carrier protein]. Malonyl-CoA + Acetyl-CoA <=> Dodecanoyl-[acyl-carrier protein] (R11671). Catalysed by 3-oxoacyl-[acyl-carrier protein] reductase: HCN_0016, fabG (HCN_0435), HCN_0758, HCN_0768, HCN_0959, HCN_1136, HCN_1153; enoyl-[acyl-carrier protein] reductase I: HCN_1899; [acyl-carrier-protein] S-malonyltransferase: fabD.
* L-Aspartate <=> Oxaloacetate. L-Aspartate + 2-Oxoglutarate <=> Oxaloacetate + L-Glutamate (R00355, EC 2.6.1.1). Catalysed by aspartate aminotransferase: HCN_0865.
* Pyruvate <=> Phosphoenolpyruvate. ATP + Pyruvate + H2O <=> AMP + Phosphoenolpyruvate + Orthophosphate (R00199, EC 2.7.9.2). Catalysed by pyruvate, water dikinase: ppsA (HCN_0925).
* Pyruvate <=> Acetyl-CoA. 2 Reduced ferredoxin + Acetyl-CoA + CO2 + 2 H+ <=> 2 Oxidized ferredoxin + Pyruvate + CoA (R01196, EC 1.2.7.1, 1.2.7.11). Catalysed by pyruvate ferredoxin oxidoreductase alpha subunit: porA (HCN_0380); pyruvate ferredoxin oxidoreductase beta subunit: porB (HCN_0381); pyruvate ferredoxin oxidoreductase delta subunit: porD (HCN_0379); pyruvate ferredoxin oxidoreductase gamma subunit: porG (HCN_0378); 2-oxoglutarate/2-oxoacid ferredoxin oxidoreductase subunit alpha: oorA (HCN_1586); 2-oxoglutarate/2-oxoacid ferredoxin oxidoreductase subunit beta: oorB (HCN_1587).
* 4-Coumarate <=> 4-Hydroxystyrene. 4-Coumarate <=> 4-Hydroxystyrene + CO2 (R02952, EC 4.1.1.102). Catalysed by flavin prenyltransferase: ubiD.
* L-Tyrosine <=> 3-(4-Hydroxyphenyl)pyruvate. L-Tyrosine + 2-Oxoglutarate <=> 3-(4-Hydroxyphenyl)pyruvate + L-Glutamate (R00734, EC 2.6.1.1, 2.6.1.9). Catalysed by aspartate aminotransferase: HCN_0865; histidinol-phosphate aminotransferase: hisC.
* Dimethylallyl diphosphate <=> tRNA containing 6-isopentenyladenosine. Dimethylallyl diphosphate + tRNA adenine <=> Diphosphate + tRNA containing 6-isopentenyladenosine (R01122, EC 2.5.1.75). Catalysed by tRNA dimethylallyltransferase: HCN_1781.
* Dimethylallyl diphosphate <=> 1-Hydroxy-2-methyl-2-butenyl 4-diphosphate. Dimethylallyl diphosphate + 2 Oxidized ferredoxin + H2O <=> 1-Hydroxy-2-methyl-2-butenyl 4-diphosphate + 2 Reduced ferredoxin + 2 H+ (R08210, EC 1.17.7.4). Catalysed by 4-hydroxy-3-methylbut-2-en-1-yl diphosphate reductase: ispH.
* Chorismate <=> 3-[(1-Carboxyvinyl)oxy]benzoate. Chorismate <=> 3-[(1-Carboxyvinyl)oxy]benzoate + H2O (R10666, EC 4.2.1.151). Catalysed by chorismate dehydratase: HCN_1749.
* 3-[(1-Carboxyvinyl)oxy]benzoate <=> 6-Amino-6-deoxyfutalosine. S-Adenosyl-L-methionine + 3-[(1-Carboxyvinyl)oxy]benzoate + H2O <=> 6-Amino-6-deoxyfutalosine + L-Methionine + HCO3- (R10667, EC 2.5.1.120). Catalysed by aminodeoxyfutalosine synthase: HCN_0074.
* 6-Amino-6-deoxyfutalosine <=> Dehypoxanthine futalosine. 6-Amino-6-deoxyfutalosine + H2O <=> Dehypoxanthine futalosine + Adenine (R10668, EC 3.2.2.30). Catalysed by adenosylhomocysteine/aminodeoxyfutalosine nucleosidase: HCN_1837.
* Dehypoxanthine futalosine <=> Cyclic dehypoxanthine futalosine. Dehypoxanthine futalosine + S-Adenosyl-L-methionine <=> Cyclic dehypoxanthine futalosine + 5'-Deoxyadenosine + L-Methionine (R08588, EC 1.21.98.1). Catalysed by cyclic dehypoxanthinyl futalosine synthase: HCN_0131.
* Cyclic dehypoxanthine futalosine <=> 1,4-Dihydroxy-6-naphthoate. Cyclic dehypoxanthine futalosine <=> 1,4-Dihydroxy-6-naphthoate + Glycerone (R08589, EC 4.1.99.29). Catalysed by 5,8-dihydroxy-2-naphthoate synthase: HCN_0256.
* 6-Amino-6-deoxyfutalosine <=> Futalosine. 6-Amino-6-deoxyfutalosine + H2O <=> Futalosine + Ammonia (R10695, EC 3.5.4.40). Catalysed by aminodeoxyfutalosine deaminase: HCN_0995.
* 2-Oxoglutarate <=> Succinyl-CoA. 2 Reduced ferredoxin + Succinyl-CoA + CO2 + 2 H+ <=> 2 Oxidized ferredoxin + 2-Oxoglutarate + CoA (R01197, EC 1.2.7.11, 1.2.7.3). Catalysed by 2-oxoglutarate/2-oxoacid ferredoxin oxidoreductase subunit alpha: oorA; 2-oxoglutarate/2-oxoacid ferredoxin oxidoreductase subunit beta: oorB; 2-oxoglutarate ferredoxin oxidoreductase subunit delta: oorD (HCN_1585); 2-oxoglutarate ferredoxin oxidoreductase subunit gamma: oorC (HCN_1588).
* L-Glutamate <=> L-Glutamyl 5-phosphate. ATP + L-Glutamate <=> ADP + L-Glutamyl 5-phosphate (R00239, EC 2.7.2.11). Catalysed by glutamate 5-kinase: proB (HCN_0685).
* L-Glutamate <=> N-Acetyl-L-glutamate. Acetyl-CoA + L-Glutamate <=> CoA + N-Acetyl-L-glutamate (R00259, EC 2.3.1.1). Catalysed by amino-acid N-acetyltransferase: HCN_1963; glutamate N-acetyltransferase / amino-acid N-acetyltransferase: argJ (HCN_1828).
* N-Acetyl-L-glutamate <=> N-Acetyl-L-glutamate 5-phosphate. ATP + N-Acetyl-L-glutamate <=> ADP + N-Acetyl-L-glutamate 5-phosphate (R02649, EC 2.7.2.8). Catalysed by acetylglutamate kinase: argB (HCN_1568).
* Uroporphyrinogen I <=> Coproporphyrinogen I. Uroporphyrinogen I <=> Coproporphyrinogen I + 4 CO2 (R04972, EC 4.1.1.37). Catalysed by uroporphyrinogen decarboxylase: hemE.
* Heme <=> Biliverdin-IX-delta. Heme + 3 Reduced acceptor + 3 Oxygen <=> Biliverdin-IX-delta + CO + Fe2+ + 3 Acceptor + 3 H2O (R11816, EC 1.14.99.58). Catalysed by heme oxygenase (biliverdin-IX-beta and delta-forming): HCN_1984.
* 3-Phospho-D-glycerate <=> 3-Phospho-D-glyceroyl phosphate. ATP + 3-Phospho-D-glycerate <=> ADP + 3-Phospho-D-glyceroyl phosphate (R01512, EC 2.7.2.3). Catalysed by phosphoglycerate kinase: pgk (HCN_0529).
* 3-Phospho-D-glycerate <=> 3-Phosphonooxypyruvate. 3-Phospho-D-glycerate + NAD+ <=> 3-Phosphonooxypyruvate + NADH + H+ (R01513, EC 1.1.1.95). Catalysed by D-3-phosphoglycerate dehydrogenase / 2-oxoglutarate reductase: serA (HCN_1271).
* L-Serine <=> Pyruvate. L-Serine <=> Pyruvate + Ammonia (R00220, EC 4.3.1.17, 4.3.1.19). Catalysed by L-serine dehydratase: HCN_1276; threonine dehydratase: cysK (HCN_1775).
* L-Serine <=> O-Phospho-L-serine. O-Phospho-L-serine + H2O <=> L-Serine + Orthophosphate (R00582, EC 3.1.3.3). Catalysed by phosphoserine phosphatase: serB (HCN_1806).
* L-Cystathionine <=> L-Homocysteine. L-Cystathionine + H2O <=> L-Homocysteine + Ammonia + Pyruvate (R01286, EC 4.4.1.13). Catalysed by cysteine-S-conjugate beta-lyase: HCN_1173.
* 2-(2'-Methylthio)ethylmalic acid <=> 3-(2'-Methylthio)ethylmalic acid (R08620, EC 4.2.1.170). Catalysed by 3-isopropylmalate/(R)-2-methylmalate dehydratase large subunit: HCN_2072.
* 2-Oxo-5-methylthiopentanoic acid <=> Homomethionine. 2-Oxo-5-methylthiopentanoic acid + L-Amino acid <=> Homomethionine + 2-Oxo acid (R08622, EC 2.6.1.-). Catalysed by branched-chain amino acid aminotransferase: ilvE.
* L-Homocysteine <=> L-Methionine. 5-Methyltetrahydropteroyltri-L-glutamate + L-Homocysteine <=> Tetrahydropteroyltri-L-glutamate + L-Methionine (R04405, EC 2.1.1.14). Catalysed by 5-methyltetrahydropteroyltriglutamate--homocysteine methyltransferase: HCN_1708.
* 2-Phospho-D-glycerate <=> Phosphoenolpyruvate. 2-Phospho-D-glycerate <=> Phosphoenolpyruvate + H2O (R00658, EC 4.2.1.11). Catalysed by enolase 1/2/3: eno (HCN_0254).
* 2-Phospho-D-glycerate <=> 3-Phospho-D-glycerate (R01518, EC 5.4.2.12). Catalysed by 2,3-bisphosphoglycerate-independent phosphoglycerate mutase: pgm (HCN_0038).
* Ammonia <=> L-Glutamine. L-Glutamine + H2O <=> L-Glutamate + Ammonia (R00256, EC 3.5.1.2, 6.3.5.5). Catalysed by carbamoyl-phosphate synthase large subunit: HCN_1082; carbamoyl-phosphate synthase small subunit: carA; phosphoribosylformylglycinamidine synthase subunit PurQ / glutaminase: purQ (HCN_0747).
* L-Proline <=> (S)-1-Pyrroline-5-carboxylate. L-Proline + NAD+ <=> (S)-1-Pyrroline-5-carboxylate + NADH + H+ (R01248, EC 1.5.1.2). Catalysed by pyrroline-5-carboxylate reductase: proC (HCN_0361).
* L-Proline <=> (S)-1-Pyrroline-5-carboxylate. L-Proline + NADP+ <=> (S)-1-Pyrroline-5-carboxylate + NADPH + H+ (R01251, EC 1.5.1.2). Catalysed by pyrroline-5-carboxylate reductase: proC.
* CDP-diacylglycerol <=> Phosphatidylserine. CDP-diacylglycerol + L-Serine <=> CMP + Phosphatidylserine (R01800, EC 2.7.8.8). Catalysed by CDP-diacylglycerol---serine O-phosphatidyltransferase: pssA (HCN_0342).
* Phosphatidylserine <=> Phosphatidylethanolamine. Phosphatidylserine <=> Phosphatidylethanolamine + CO2 (R02055, EC 4.1.1.65). Catalysed by phosphatidylserine decarboxylase: HCN_0343, psd (HCN_0942).
* Phosphatidate <=> CDP-diacylglycerol. CTP + Phosphatidate <=> Diphosphate + CDP-diacylglycerol (R01799, EC 2.7.7.41). Catalysed by phosphatidate cytidylyltransferase: cdsA (HCN_1614).
* Phosphatidate <=> 1-Acyl-sn-glycerol 3-phosphate. Phosphatidate + CoA <=> 1-Acyl-sn-glycerol 3-phosphate + Acyl-CoA (R02241, EC 2.3.1.51). Catalysed by 1-acyl-sn-glycerol-3-phosphate acyltransferase: plsC (HCN_0749).
* 1,2-Diacyl-sn-glycerol <=> Phosphatidate. ATP + 1,2-Diacyl-sn-glycerol <=> ADP + Phosphatidate (R02240, EC 2.7.1.107). Catalysed by diacylglycerol kinase (ATP): dgkA (HCN_0598).
* Phosphatidylcholine <=> (9Z,12Z,15Z)-Octadecatrienoic acid. Phosphatidylcholine + H2O <=> 1-Acyl-sn-glycero-3-phosphocholine + (9Z,12Z,15Z)-Octadecatrienoic acid (R07859, EC 3.1.1.4). Catalysed by phospholipase A1/A2: pldA (HCN_1709).
* Phosphatidylcholine <=> (9Z,12Z,15Z)-Octadecatrienoic acid. Phosphatidylcholine + H2O <=> 2-Acyl-sn-glycero-3-phosphocholine + (9Z,12Z,15Z)-Octadecatrienoic acid (R07860, EC 3.1.1.32). Catalysed by phospholipase A1/A2: pldA.
* ADP <=> ATP. ATP + NDP <=> ADP + Nucleoside triphosphate (R00331, EC 2.7.4.6). Catalysed by nucleoside-diphosphate kinase: ndk (HCN_1809).
* L-Glutamate 5-semialdehyde <=> L-Glutamyl 5-phosphate. L-Glutamate 5-semialdehyde + Orthophosphate + NADP+ <=> L-Glutamyl 5-phosphate + NADPH + H+ (R03313, EC 1.2.1.41). Catalysed by glutamate-5-semialdehyde dehydrogenase: proA (HCN_1694).
* N-Acetyl-L-glutamate 5-semialdehyde <=> N-Acetyl-L-glutamate 5-phosphate. N-Acetyl-L-glutamate 5-semialdehyde + Orthophosphate + NADP+ <=> N-Acetyl-L-glutamate 5-phosphate + NADPH + H+ (R03443, EC 1.2.1.38). Catalysed by N-acetyl-gamma-glutamyl-phosphate reductase: argC (HCN_1796).
* S-Adenosylmethioninamine + Putrescine <=> Spermidine. S-Adenosylmethioninamine + Putrescine <=> 5'-Methylthioadenosine + Spermidine (R01920, EC 2.5.1.16). Catalysed by spermidine synthase: speE (HCN_1078).
* sn-Glycerol 3-phosphate <=> Glycerone phosphate. sn-Glycerol 3-phosphate + NAD+ <=> Glycerone phosphate + NADH + H+ (R00842, EC 1.1.1.94). Catalysed by glycerol-3-phosphate dehydrogenase (NAD(P)+): gpsA (HCN_1683).
* sn-Glycerol 3-phosphate <=> Glycerone phosphate. sn-Glycerol 3-phosphate + NADP+ <=> Glycerone phosphate + NADPH + H+ (R00844, EC 1.1.1.94). Catalysed by glycerol-3-phosphate dehydrogenase (NAD(P)+): gpsA.
* sn-Glycerol 3-phosphate <=> 1-Acyl-sn-glycerol 3-phosphate. Acyl phosphate + sn-Glycerol 3-phosphate <=> 1-Acyl-sn-glycerol 3-phosphate + Orthophosphate (R12241, EC 2.3.1.275). Catalysed by acyl phosphate:glycerol-3-phosphate acyltransferase: HCN_0200.
* D-Ribulose 5-phosphate <=> D-Xylulose 5-phosphate (R01529, EC 5.1.3.1). Catalysed by ribulose-phosphate 3-epimerase: rpe (HCN_0425).
* 2-Polyprenyl-6-methoxy-1,4-benzoquinone <=> 2-Polyprenyl-3-methyl-6-methoxy-1,4-benzoquinone. 2-Polyprenyl-6-methoxy-1,4-benzoquinone + S-Adenosyl-L-methionine <=> 2-Polyprenyl-3-methyl-6-methoxy-1,4-benzoquinone + S-Adenosyl-L-homocysteine (R08774). Catalysed by demethylmenaquinone methyltransferase / 2-methoxy-6-polyprenyl-1,4-benzoquinol methylase: ubiE.
* D-Fructose 1,6-bisphosphate <=> Glycerone phosphate + D-Glyceraldehyde 3-phosphate (R01068, EC 4.1.2.13). Catalysed by fructose-bisphosphate aldolase, class II: fba (HCN_1226).
* D-Glyceraldehyde 3-phosphate <=> Glycerone phosphate (R01015, EC 5.3.1.1). Catalysed by triosephosphate isomerase (TIM): tpiA (HCN_1901).
* D-Glyceraldehyde 3-phosphate <=> 3-Phospho-D-glyceroyl phosphate. D-Glyceraldehyde 3-phosphate + Orthophosphate + NAD+ <=> 3-Phospho-D-glyceroyl phosphate + NADH + H+ (R01061, EC 1.2.1.12). Catalysed by glyceraldehyde 3-phosphate dehydrogenase (phosphorylating): gap_1 (HCN_0004), HCN_1502.
* D-Glyceraldehyde 3-phosphate + D-Fructose 6-phosphate <=> D-Erythrose 4-phosphate + D-Xylulose 5-phosphate. D-Fructose 6-phosphate + D-Glyceraldehyde 3-phosphate <=> D-Erythrose 4-phosphate + D-Xylulose 5-phosphate (R01067, EC 2.2.1.1). Catalysed by transketolase: HCN_0017, HCN_0018, tkt (HCN_0756), HCN_0757, tktA (HCN_0812).
* D-Glyceraldehyde 3-phosphate + Sedoheptulose 7-phosphate <=> D-Xylulose 5-phosphate + D-Ribose 5-phosphate. Sedoheptulose 7-phosphate + D-Glyceraldehyde 3-phosphate <=> D-Ribose 5-phosphate + D-Xylulose 5-phosphate (R01641, EC 2.2.1.1). Catalysed by transketolase: HCN_0017, HCN_0018, tkt, HCN_0757, tktA.
* D-Ribose 5-phosphate <=> 5-Phospho-alpha-D-ribose 1-diphosphate. ATP + D-Ribose 5-phosphate <=> AMP + 5-Phospho-alpha-D-ribose 1-diphosphate (R01049, EC 2.7.6.1). Catalysed by ribose-phosphate pyrophosphokinase: prsA (HCN_0631).
* D-Ribose 5-phosphate <=> D-Ribulose 5-phosphate (R01056, EC 5.3.1.6). Catalysed by ribose 5-phosphate isomerase B: rpiB (HCN_1240).
* D-Fructose 6-phosphate <=> D-Fructose 1,6-bisphosphate. D-Fructose 1,6-bisphosphate + H2O <=> D-Fructose 6-phosphate + Orthophosphate (R00762, EC 3.1.3.11). Catalysed by fructose-1,6-bisphosphatase I: fbp (HCN_0423).
* Indole <=> L-Tryptophan. L-Serine + Indole <=> L-Tryptophan + H2O (R00674, EC 4.2.1.20). Catalysed by tryptophan synthase alpha chain: trpA; tryptophan synthase beta chain: trpB.
* L-Arginine <=> Agmatine. L-Arginine <=> Agmatine + CO2 (R00566, EC 4.1.1.19). Catalysed by arginine decarboxylase: speA (HCN_2005).
* Agmatine <=> N-Carbamoylputrescine. Agmatine + H2O <=> N-Carbamoylputrescine + Ammonia (R01416, EC 3.5.3.12). Catalysed by agmatine deiminase: HCN_0945.
* Agmatine <=> N1-[(S)-3-amino-3-carboxypropyl]agmatine. N1-[(S)-3-amino-3-carboxypropyl]agmatine + NADP+ + H2O <=> Agmatine + L-Aspartate 4-semialdehyde + NADPH + H+ (R13291, EC 1.5.1.55). Catalysed by carboxyaminopropylagmatine dehydrogenase: HCN_0065.
* N1-[(S)-3-amino-3-carboxypropyl]agmatine <=> N1-(3-Aminopropyl)agmatine. N1-[(S)-3-amino-3-carboxypropyl]agmatine <=> N1-(3-Aminopropyl)agmatine + CO2 (R13284, EC 4.1.1.127). Catalysed by carboxyaminopropylagmatine decarboxylase: nspC (HCN_0340).
* Prephenate <=> 3-(4-Hydroxyphenyl)pyruvate. Prephenate + NAD+ <=> 3-(4-Hydroxyphenyl)pyruvate + CO2 + NADH + H+ (R01728, EC 1.3.1.12). Catalysed by prephenate dehydrogenase: tyrA (HCN_0129).
* Isocitrate <=> Oxalosuccinate. Isocitrate + NADP+ <=> Oxalosuccinate + NADPH + H+ (R01899, EC 1.1.1.42). Catalysed by isocitrate dehydrogenase: HCN_2044.
* Oxalosuccinate <=> 2-Oxoglutarate. Oxalosuccinate <=> 2-Oxoglutarate + CO2 (R00268, EC 1.1.1.42). Catalysed by isocitrate dehydrogenase: HCN_2044.
* (S)-Malate <=> Oxaloacetate. (S)-Malate + Quinone <=> Oxaloacetate + Hydroquinone (R00361, EC 1.1.5.4). Catalysed by malate dehydrogenase (quinone): HCN_0878.
* (S)-Malate <=> Fumarate. (S)-Malate <=> Fumarate + H2O (R01082, EC 4.2.1.2). Catalysed by fumarate hydratase subunit alpha: ttdA (HCN_1104); fumarate hydratase subunit beta: ttdB (HCN_1103).
* D-Glucose 1-phosphate <=> alpha-D-Glucose 6-phosphate (R00959, EC 5.4.2.2). Catalysed by phosphomannomutase / phosphoglucomutase: glmM_1.
* alpha-D-Glucose 6-phosphate <=> beta-D-Glucose 6-phosphate (R02739, EC 5.3.1.9). Catalysed by glucose-6-phosphate isomerase: pgi (HCN_1501).
* alpha-D-Glucose 6-phosphate <=> beta-D-Fructose 6-phosphate (R02740, EC 5.3.1.9). Catalysed by glucose-6-phosphate isomerase: pgi.
* alpha-D-Glucose 6-phosphate <=> D-Fructose 6-phosphate (R13199, EC 5.3.1.9). Catalysed by glucose-6-phosphate isomerase: pgi.
* D-Glucose 1-phosphate <=> D-Glucose 6-phosphate (R08639, EC 5.4.2.2). Catalysed by phosphomannomutase / phosphoglucomutase: glmM_1.
* D-Glucose 6-phosphate <=> D-Fructose 6-phosphate (R00771, EC 5.3.1.9). Catalysed by glucose-6-phosphate isomerase: pgi.
* 1D-myo-Inositol 3-phosphate <=> myo-Inositol. 1D-myo-Inositol 3-phosphate + H2O <=> myo-Inositol + Orthophosphate (R01187, EC 3.1.3.25). Catalysed by myo-inositol-1(or 4)-monophosphatase: suhB (HCN_1999).
* L-Homoserine <=> O-Succinyl-L-homoserine. Succinyl-CoA + L-Homoserine <=> CoA + O-Succinyl-L-homoserine (R01777, EC 2.3.1.46). Catalysed by homoserine O-succinyltransferase/O-acetyltransferase: HCN_0264.
* Succinate <=> Fumarate. Quinone + Succinate <=> Hydroquinone + Fumarate (R02164, EC 1.3.5.1). Catalysed by succinate dehydrogenase flavoprotein subunit: frdA (HCN_1823); succinate dehydrogenase cytochrome b subunit: HCN_0973; succinate dehydrogenase iron-sulfur subunit: frdB (HCN_1824); succinate dehydrogenase subunit C: frdC (HCN_1822).
* L-Threonine <=> 2-Oxobutanoate. L-Threonine <=> 2-Oxobutanoate + Ammonia (R00996, EC 4.3.1.19). Catalysed by threonine dehydratase: cysK.
* Fe-coproporphyrin III <=> Coproporphyrin III. Fe-coproporphyrin III + 2 H+ <=> Coproporphyrin III + Fe2+ (R11329, EC 4.99.1.9). Catalysed by protoporphyrin/coproporphyrin ferrochelatase: hemH.
* Aminofructose 6-phosphate <=> Iminoerythrose 4-phosphate. Aminofructose 6-phosphate + D-Ribose 5-phosphate <=> Iminoerythrose 4-phosphate + Sedoheptulose 7-phosphate (R06590, EC 2.2.1.1). Catalysed by transketolase: HCN_0017, HCN_0018, tkt, HCN_0757, tktA.
* AMP <=> ADP. ATP + AMP <=> 2 ADP (R00127, EC 2.7.4.3). Catalysed by adenylate kinase: adk (HCN_0985).
* IMP <=> 1-(5'-Phosphoribosyl)-5-formamido-4-imidazolecarboxamide. IMP + H2O <=> 1-(5'-Phosphoribosyl)-5-formamido-4-imidazolecarboxamide (R01127, EC 3.5.4.10). Catalysed by phosphoribosylaminoimidazolecarboxamide formyltransferase / IMP cyclohydrolase: purH (HCN_1493).
* IMP <=> Xanthosine 5'-phosphate. IMP + NAD+ + H2O <=> Xanthosine 5'-phosphate + NADH + H+ (R01130, EC 1.1.1.205). Catalysed by IMP dehydrogenase: guaB (HCN_0165).
* Xanthosine 5'-phosphate <=> Xanthosine. Xanthosine 5'-phosphate + H2O <=> Xanthosine + Orthophosphate (R02719, EC 3.1.3.5). Catalysed by 5'/3'-nucleotidase: surE (HCN_0521).
* L-Asparagine <=> L-Aspartate. L-Asparagine + H2O <=> L-Aspartate + Ammonia (R00485, EC 3.5.1.1). Catalysed by L-asparaginase: ansB (HCN_0208).
* L-Asparagine <=> L-Aspartate. ATP + L-Aspartate + L-Glutamine + H2O <=> AMP + Diphosphate + L-Asparagine + L-Glutamate (R00578, EC 6.3.5.4). Catalysed by asparagine synthase (glutamine-hydrolysing): HCN_0110.
* Ethanol <=> Acetaldehyde. Ethanol + NADP+ <=> Acetaldehyde + NADPH + H+ (R00746, EC 1.1.1.2). Catalysed by alcohol dehydrogenase (NADP+): HCN_0033.
* 5-Phosphoribosylamine <=> 5-Phospho-alpha-D-ribose 1-diphosphate. 5-Phosphoribosylamine + Diphosphate + L-Glutamate <=> L-Glutamine + 5-Phospho-alpha-D-ribose 1-diphosphate + H2O (R01072, EC 2.4.2.14). Catalysed by amidophosphoribosyltransferase: purF (HCN_1499).
* L-Leucine <=> 4-Methyl-2-oxopentanoate. L-Leucine + 2-Oxoglutarate <=> 4-Methyl-2-oxopentanoate + L-Glutamate (R01090, EC 2.6.1.42). Catalysed by branched-chain amino acid aminotransferase: ilvE.
* Apo-[acyl-carrier protein] <=> Acyl-carrier protein. CoA + Apo-[acyl-carrier protein] <=> Adenosine 3',5'-bisphosphate + Acyl-carrier protein (R01625, EC 2.7.8.7). Catalysed by holo-[acyl-carrier protein] synthase: HCN_0505.
* N-Acetylornithine <=> N-Acetyl-L-glutamate 5-semialdehyde. N-Acetylornithine + 2-Oxoglutarate <=> N-Acetyl-L-glutamate 5-semialdehyde + L-Glutamate (R02283, EC 2.6.1.11). Catalysed by acetylornithine/N-succinyldiaminopimelate aminotransferase: argD (HCN_1883).
* 5-Phosphoribosylamine <=> 5'-Phosphoribosylglycinamide. ATP + 5-Phosphoribosylamine + Glycine <=> ADP + Orthophosphate + 5'-Phosphoribosylglycinamide (R04144, EC 6.3.4.13). Catalysed by phosphoribosylamine---glycine ligase: purD (HCN_0325).
* 5'-Phosphoribosylglycinamide <=> 5'-Phosphoribosyl-N-formylglycinamide. 10-Formyltetrahydrofolate + 5'-Phosphoribosylglycinamide <=> Tetrahydrofolate + 5'-Phosphoribosyl-N-formylglycinamide (R04325, EC 2.1.2.2). Catalysed by phosphoribosylglycinamide formyltransferase 1: purN (HCN_1486).
* 5'-Phosphoribosyl-N-formylglycinamide <=> 2-(Formamido)-N1-(5'-phosphoribosyl)acetamidine. ATP + 5'-Phosphoribosyl-N-formylglycinamide + L-Glutamine + H2O <=> ADP + Orthophosphate + 2-(Formamido)-N1-(5'-phosphoribosyl)acetamidine + L-Glutamate (R04463, EC 6.3.5.3). Catalysed by phosphoribosylformylglycinamidine synthase subunit PurS: purS (HCN_0746); phosphoribosylformylglycinamidine synthase subunit PurQ / glutaminase: purQ; phosphoribosylformylglycinamidine synthase subunit PurL: purL (HCN_0926).
* 2-(Formamido)-N1-(5'-phosphoribosyl)acetamidine <=> Aminoimidazole ribotide. ATP + 2-(Formamido)-N1-(5'-phosphoribosyl)acetamidine <=> ADP + Orthophosphate + Aminoimidazole ribotide (R04208, EC 6.3.3.1). Catalysed by phosphoribosylformylglycinamidine cyclo-ligase: purM (HCN_1992).
* 5-Carboxyamino-1-(5-phospho-D-ribosyl)imidazole <=> 1-(5-Phospho-D-ribosyl)-5-amino-4-imidazolecarboxylate (R07405, EC 5.4.99.18). Catalysed by 5-(carboxyamino)imidazole ribonucleotide mutase: purE (HCN_0397).
* 1-(5-Phospho-D-ribosyl)-5-amino-4-imidazolecarboxylate <=> 1-(5'-Phosphoribosyl)-5-amino-4-(N-succinocarboxamide)-imidazole. ATP + 1-(5-Phospho-D-ribosyl)-5-amino-4-imidazolecarboxylate + L-Aspartate <=> ADP + Orthophosphate + 1-(5'-Phosphoribosyl)-5-amino-4-(N-succinocarboxamide)-imidazole (R04591, EC 6.3.2.6). Catalysed by phosphoribosylaminoimidazole-succinocarboxamide synthase: purC (HCN_0745).
* 1-(5'-Phosphoribosyl)-5-amino-4-(N-succinocarboxamide)-imidazole <=> 1-(5'-Phosphoribosyl)-5-amino-4-imidazolecarboxamide. 1-(5'-Phosphoribosyl)-5-amino-4-(N-succinocarboxamide)-imidazole <=> Fumarate + 1-(5'-Phosphoribosyl)-5-amino-4-imidazolecarboxamide (R04559, EC 4.3.2.2). Catalysed by adenylosuccinate lyase: HCN_0455.
* 1-(5'-Phosphoribosyl)-5-amino-4-imidazolecarboxamide <=> 1-(5'-Phosphoribosyl)-5-formamido-4-imidazolecarboxamide. 10-Formyltetrahydrofolate + 1-(5'-Phosphoribosyl)-5-amino-4-imidazolecarboxamide <=> Tetrahydrofolate + 1-(5'-Phosphoribosyl)-5-formamido-4-imidazolecarboxamide (R04560, EC 2.1.2.3). Catalysed by phosphoribosylaminoimidazolecarboxamide formyltransferase / IMP cyclohydrolase: purH.
* 2-Octaprenyl-6-methoxy-1,4-benzoquinone <=> 2-Octaprenyl-3-methyl-6-methoxy-1,4-benzoquinone. 2-Octaprenyl-6-methoxy-1,4-benzoquinone + S-Adenosyl-L-methionine <=> 2-Octaprenyl-3-methyl-6-methoxy-1,4-benzoquinone + S-Adenosyl-L-homocysteine (R04990). Catalysed by demethylmenaquinone methyltransferase / 2-methoxy-6-polyprenyl-1,4-benzoquinol methylase: ubiE.
* UDP-glucose <=> D-Glucose 1-phosphate. UTP + D-Glucose 1-phosphate <=> Diphosphate + UDP-glucose (R00289, EC 2.7.7.9). Catalysed by UTP--glucose-1-phosphate uridylyltransferase: galU (HCN_0403).

Other genes on the map
* plsX (HCN_1812): putative glycerol-3-phosphate acyltransferase PlsX [K03621; EC 2.3.1.274]
* HCN_0519: carbon-nitrogen family hydrolase [K12251; EC 3.5.1.53]

Modules complete in this genome
* Valine/isoleucine biosynthesis, pyruvate => valine / 2-oxobutanoate => isoleucine (M00019)
* Cysteine biosynthesis, serine => cysteine (M00021)
* Shikimate pathway, phosphoenolpyruvate + erythrose-4P => chorismate (M00022)
* Tryptophan biosynthesis, chorismate => tryptophan (M00023)
* Histidine biosynthesis, PRPP => histidine (M00026)
* Threonine biosynthesis, aspartate => homoserine => threonine (M00018)
* Heme biosynthesis, plants and bacteria, glutamate => heme (M00121)
* Leucine biosynthesis, 2-oxoisovalerate => 2-oxoisocaproate (M00432)

Related pathways
* Glycolysis / Gluconeogenesis; Citrate cycle (TCA cycle); Pentose phosphate pathway; Mycolic acid biosynthesis; Ubiquinone and other terpenoid-quinone biosynthesis; Arginine biosynthesis; Purine metabolism; Alanine, aspartate and glutamate metabolism; Glycine, serine and threonine metabolism; Monobactam biosynthesis; Cysteine and methionine metabolism; Valine, leucine and isoleucine degradation; Valine, leucine and isoleucine biosynthesis; Lysine biosynthesis; Carbapenem biosynthesis; Histidine metabolism; Phenylalanine, tyrosine and tryptophan biosynthesis; Novobiocin biosynthesis; Cyanoamino acid metabolism; Starch and sucrose metabolism; Streptomycin biosynthesis; Polyketide sugar unit biosynthesis; Acarbose and validamycin biosynthesis; Glycerophospholipid metabolism; alpha-Linolenic acid metabolism; Glyoxylate and dicarboxylate metabolism; Butanoate metabolism; Riboflavin metabolism; Pantothenate and CoA biosynthesis; Porphyrin metabolism; Terpenoid backbone biosynthesis; Biosynthesis of various antibiotics; Biosynthesis of various plant secondary metabolites
